EMBL GEMs Alistipes shahii WAL 8301: Glycolysis / Gluconeogenesis
Organism: Alistipes shahii WAL 8301
14 reactions and 17 genes.
The model file names no subsystems; reactions are grouped by the subsystem or pathway that their identifiers have in BiGG, VMH, KEGG or MetaCyc, so a group may be only a fragment of its pathway.

reaction | equation | compartment | EC | gene rule | PMID
Enolase | D-Glycerate 2-phosphate <-> H2O + Phosphoenolpyruvate | cytosol | 4.2.1.11 | eno [WP_015547377_1] | -
Pyruvate kinase | ADP + H+ + Phosphoenolpyruvate -> ATP + Pyruvate | cytosol | 2.7.1.40 | fabF [WP_015546679_1] or pyk [WP_015546752_1] | -
Glucose 6 phosphate isomerase | Beta D glucose 6 phosphate <-> D-Fructose 6-phosphate | cytosol | 5.3.1.9 | - | -
Fructose 6-phosphate aldolase | D-Fructose 6-phosphate <-> Dihydroxyacetone + Glyceraldehyde 3-phosphate | cytosol | 4.1.2 | - | -
Fructose-bisphosphate aldolase | D-Fructose 1,6-bisphosphate <-> Dihydroxyacetone phosphate + Glyceraldehyde 3-phosphate | cytosol | 4.1.2.13 | NQ492_RS15790 [WP_015546201_1] or NQ492_RS09180 [WP_015547304_1] | -
Triose-phosphate isomerase | Dihydroxyacetone phosphate <-> Glyceraldehyde 3-phosphate | cytosol | 5.3.1.1 | NQ492_RS07690 [WP_015546876_1] or tpiA [WP_015547074_1] | -
Glyceraldehyde-3-phosphate dehydrogenase | Glyceraldehyde 3-phosphate + NAD+ + Phosphate <-> 3-Phospho-D-glyceroyl phosphate + H+ + NADH | cytosol | 1.2.1.59 | gap [WP_015547455_1] | -
Phosphoglycerate kinase | 3-Phospho-D-glycerate + ATP <-> 3-Phospho-D-glyceroyl phosphate + ADP | cytosol | 2.7.2.3 | NQ492_RS07690 [WP_015546876_1] | -
Phosphofructokinase | ATP + D-Fructose 6-phosphate -> ADP + D-Fructose 1,6-bisphosphate + H+ | cytosol | 2.7.1.11 | pfkA [WP_015548047_1] | -
Phosphofructokinase (ppi-dependent | D-Fructose 6-phosphate + Diphosphate -> D-Fructose 1,6-bisphosphate + H+ + Phosphate | cytosol | 2.7.1.90 | NQ492_RS13940 [WP_015545947_1] | -
Glucose-6-phosphate isomerase | D-Glucose 6-phosphate <-> D-Fructose 6-phosphate | cytosol | 5.3.1.9 | NQ492_RS04775 [WP_044054797_1] | -
Glycogen phosphorylase | Glycogen + Phosphate -> D-Glucose 1-phosphate | cytosol | - | glgP [WP_015546497_1] | -
Hexokinase (D-glucose:ATP) | ATP + D-Glucose -> ADP + D-Glucose 6-phosphate + H+ | cytosol | 2.7.1.2 | NQ492_RS13400 [WP_015545857_1] or NQ492_RS08585 [WP_015546524_1] | -
Phosphoglycerate mutase | D-Glycerate 2-phosphate <-> 3-Phospho-D-glycerate | cytosol | 5.4.2.12 | gpmI [WP_015545990_1] or gpmA [WP_015546199_1] or NQ492_RS03125 [WP_015547874_1] | -